Efferocytosis - Acidovorax carolinensis NA3
KEGG pathway acin04148
Organism: Acidovorax carolinensis NA3 (Prokaryotes > Bacteria > Betaproteobacteria > Acidovorax)
The steps and any description are KEGG's general ones. This genome's genes are matched to them by orthology.
Class: Cellular Processes > Transport and catabolism

Genes
CBP34_18220: arginase [K01476; EC 3.5.3.1]
CBP34_15915: ubiquinol-cytochrome c reductase iron-sulfur subunit [K00411; EC 7.1.1.8]
